Flavobacterium_sp_A33_bc77_testmultiplegenomes (TheMEMOLab/SalmonMicrobialGenomeAtlas_SMGA): Reactions with no subsystem (part 1 of 3)
Organism: an organism or community that the file does not name
274 reactions and 206 genes.

1. Ferrocytochrome c oxygen oxidoreductase (R_rxn00058), EC 1.7.2.1, 1.9.3.1
   4 H+ + O2 + 4 Ferrocytochrome c-553 → 2 H2O + 4 Ferricytochrome c-553  (cytosol)
   Genes: Flavobacterium_sp._A33_bc77__testmultiplegenomes.RAST.CDS.2097 or Flavobacterium_sp._A33_bc77__testmultiplegenomes.RAST.CDS.2098 or Flavobacterium_sp._A33_bc77__testmultiplegenomes.RAST.CDS.2084 or Flavobacterium_sp._A33_bc77__testmultiplegenomes.RAST.CDS.2083

2. polyphosphate kinase (R_rxn00104), EC 2.7.4.1
   ATP + H+ + Diphosphate ⇌ ADP + Inorganic triphosphate  (cytosol)
   Genes: Flavobacterium_sp._A33_bc77__testmultiplegenomes.RAST.CDS.1640

3. adenylate kinase Inorganic triphosphate (R_rxn10052)
   AMP + Inorganic triphosphate ⇌ ADP + Diphosphate  (cytosol)
   Genes: Flavobacterium_sp._A33_bc77__testmultiplegenomes.RAST.CDS.3125

4. R_rxn42230, EC 2.5.1.17
   2 ATP + Reduced-Flavoproteins + 2 Cbi(II) ⇌ 3 H+ + 2 Inorganic triphosphate + 2 Adenosyl cobinamide + Oxidized-Flavoproteins  (cytosol)
   Genes: Flavobacterium_sp._A33_bc77__testmultiplegenomes.RAST.CDS.3716

5. Adenosine 3 5 bisphosphate 3 phosphohydrolase (R_rxn00137), EC 3.1.3.7
   H2O + Adenosine 3',5'-bisphosphate → Phosphate + AMP  (cytosol)
   Genes: unknown gene

6. Acetamide amidohydrolase (R_rxn00231), EC 3.5.1.4
   H2O + Acetamide → Ammonium + Acetate  (cytosol)
   Genes: Flavobacterium_sp._A33_bc77__testmultiplegenomes.RAST.CDS.2295 or Flavobacterium_sp._A33_bc77__testmultiplegenomes.RAST.CDS.70

7. S Malate oxygen oxidoreductase (R_rxn00264), EC 1.1.3.3
   O2 + L-Malate → Hydrogen peroxide + Oxaloacetate  (cytosol)
   Genes: Flavobacterium_sp._A33_bc77__testmultiplegenomes.RAST.CDS.1395

8. CTP pyruvate 2 O phosphotransferase (R_rxn00411), EC 2.7.1.40
   Pyruvate + CTP → H+ + Phosphoenolpyruvate + CDP  (cytosol)
   Genes: Flavobacterium_sp._A33_bc77__testmultiplegenomes.RAST.CDS.2347

9. UTP pyruvate 2 O phosphotransferase (R_rxn00460), EC 2.7.1.40
   Pyruvate + UTP → H+ + UDP + Phosphoenolpyruvate  (cytosol)
   Genes: Flavobacterium_sp._A33_bc77__testmultiplegenomes.RAST.CDS.2347

10. ATP D fructose 6 phosphotransferase (R_rxn00547), EC 2.7.1.1, 2.7.1.4
   ATP + D-Fructose → H+ + ADP + D-Fructose 6-phosphate  (cytosol)
   Genes: Flavobacterium_sp._A33_bc77__testmultiplegenomes.RAST.CDS.550 or Flavobacterium_sp._A33_bc77__testmultiplegenomes.RAST.CDS.3430

11. D glucose 6 phosphate aldose ketose isomerase (R_rxn00558), EC 5.3.1.9
   D-Glucose 6-phosphate ⇌ D-Fructose 6-phosphate  (cytosol)
   Genes: Flavobacterium_sp._A33_bc77__testmultiplegenomes.RAST.CDS.2448 or Flavobacterium_sp._A33_bc77__testmultiplegenomes.RAST.CDS.2355

12. D mannose 6 phosphate aldose ketose isomerase (R_rxn00559), EC 5.3.1.8
   D-Mannose 6-phosphate ⇌ D-Fructose 6-phosphate  (cytosol)
   Genes: Flavobacterium_sp._A33_bc77__testmultiplegenomes.RAST.CDS.272 or Flavobacterium_sp._A33_bc77__testmultiplegenomes.RAST.CDS.3323

13. Glycerone phosphate phosphohydrolase (R_rxn00743), EC 3.1.3.1, 3.1.3.2
   H2O + Dihydroxyacetone phosphate → Phosphate + Dihydroxyacetone  (cytosol)
   Genes: Flavobacterium_sp._A33_bc77__testmultiplegenomes.RAST.CDS.3368 or Flavobacterium_sp._A33_bc77__testmultiplegenomes.RAST.CDS.3908 or Flavobacterium_sp._A33_bc77__testmultiplegenomes.RAST.CDS.69 or Flavobacterium_sp._A33_bc77__testmultiplegenomes.RAST.CDS.458 or Flavobacterium_sp._A33_bc77__testmultiplegenomes.RAST.CDS.3657

14. Lactose galactohydrolase (R_rxn00816), EC 3.2.1.108, 3.2.1.23
   H2O + Lactose ⇌ D-Glucose + D-Galactose  (cytosol)
   Genes: Flavobacterium_sp._A33_bc77__testmultiplegenomes.RAST.CDS.1850

15. Dihydrolipoamide NAD plus oxidoreductase (R_rxn01241), EC 1.8.1.4
   Nicotinamide adenine dinucleotide + Dihydrolipoamide ⇌ H+ + Nicotinamide adenine dinucleotide - reduced + Lipoamide  (cytosol)
   Genes: (Flavobacterium_sp._A33_bc77__testmultiplegenomes.RAST.CDS.1062 or Flavobacterium_sp._A33_bc77__testmultiplegenomes.RAST.CDS.1495 or Flavobacterium_sp._A33_bc77__testmultiplegenomes.RAST.CDS.1496) or Flavobacterium_sp._A33_bc77__testmultiplegenomes.RAST.CDS.1495

16. 3 Hydroxy 2 methylpropanoate NAD plus oxidoreductase (R_rxn01480), EC 1.1.1.31
   Nicotinamide adenine dinucleotide + 3-Hydroxy-2-methylpropanoate ⇌ H+ + Nicotinamide adenine dinucleotide - reduced + 2-Methyl-3-oxopropanoate  (cytosol)
   Genes: Flavobacterium_sp._A33_bc77__testmultiplegenomes.RAST.CDS.1111 or Flavobacterium_sp._A33_bc77__testmultiplegenomes.RAST.CDS.1138

17. Nomega Nomega dimethyl L arginine dimethylamidohydrolase (R_rxn01819), EC 3.5.3.18
   H2O + dmlarg → L-Citrulline + Dimethylamine  (cytosol)
   Genes: Flavobacterium_sp._A33_bc77__testmultiplegenomes.RAST.CDS.3183

18. O Succinylbenzoyl CoA 1 4 dihydroxy 2 naphthoate lyase (R_rxn02898), EC 4.1.3.36
   O-Succinylbenzoyl-CoA → Coenzyme A + 1,4-Dihydroxy-2-naphthoate  (cytosol)
   Genes: Flavobacterium_sp._A33_bc77__testmultiplegenomes.RAST.CDS.849

19. S 2 Aceto 2 hydroxybutanoate pyruvate lyase carboxylating (R_rxn03194), EC 2.2.1.6
   Hydroxy ethyl Thiamin diphosphate + 2-Oxobutanoate ⇌ Thiamine diphosphate + (S)-2-Aceto-2-hydroxybutanoate  (cytosol)
   Genes: Flavobacterium_sp._A33_bc77__testmultiplegenomes.RAST.CDS.663 and Flavobacterium_sp._A33_bc77__testmultiplegenomes.RAST.CDS.662

20. GramNegativeBiomass auto biomass (bio1)
   40.1102 ATP + 35.5403 H2O + 0.00280616 Thiamine diphosphate + 0.00280616 Riboflavin + 0.00280616 Nicotinamide adenine dinucleotide + 0.00280616 Fe2+ + 0.00280616 Iron (Fe3+) + 0.00280616 Nicotinamide adenine dinucleotide phosphate + 0.219088 L-Glutamate + 0.219088 L-Glutamine + 0.00280616 Coenzyme A + 0.0908319 UTP + 0.00280616 FMN + 0.00280616 Flavin adenine dinucleotide oxidized + 0.00280616 Pyridoxal 5'-phosphate + 0.127801 L-Methionine + 0.00280616 S-Adenosyl-L-methionine + 0.179456 L-Serine + 0.427934 L-Alanine + 0.00280616 Reduced glutathione + 0.00280616 Protoheme + 0.135407 GTP + 0.200831 L-Aspartate + 0.50987 Glycine + 0.00280616 UDP-N-acetyl-D-glucosamine + 0.285438 L-Lysine + 0.200831 L-Asparagine + 0.0841036 CTP + 0.00280616 Sulfate + 0.246697 L-Arginine + 0.0472019 L-Tryptophan + 0.154519 L-Phenylalanine + 0.120677 L-Tyrosine + 0.0761465 L-Cysteine + 0.00280616 5,6,7,8-Tetrahydrofolate + 0.00280616 10-Formyltetrahydrofolate + 0.00280616 5-Methyltetrahydrofolate + 0.00280616 Biotin + 0.375389 L-Leucine + 0.0213753 DATP + 0.00280616 Putrescine + 0.0792636 L-Histidine + 0.352233 L-Valine + 0.184355 L-Proline + 0.211073 L-Threonine + 0.00280616 Adenosylcobalamin + 0.0106716 DGTP + 0.00280616 Spermidine + 0.0213753 DTTP + 0.241799 L-Isoleucine + 0.0106716 DCTP + 0.00280616 Siroheme + 0.0250106 Undecaprenyl diphosphate + 0.00280616 Potassium + 0.00280616 Zinc + 0.00280616 ACP + 0.00280616 Calcium + 0.00280616 Copper + 0.00280616 Magnesium + 0.00280616 Manganese + 0.00280616 Chloride + 0.00280616 Co2+ + 0.00280616 Menaquinone 8 + 0.00280616 Ubiquinone-8 + 0.00280616 2-Demethylmenaquinone 8 + 0.0250106 Core oligosaccharide lipid A + 0.0311453 Phosphatidylglycerol (dioctadecanoyl, n-C18:0) + 0.0311453 Phosphatidylethanolamine (dioctadecanoyl, n-C18:0) + 0.0250106 PGP + 0.0311453 Cardiolipin (tetraoctadecanoyl, n-C18:0) + proteinsynth + dnarep + rnatrans → 40 H+ + 40 ADP + 39.9972 Phosphate + Biomass: total + 0.484612 Diphosphate + 0.00280616 5,6-Dimethylbenzimidazole + 0.00280616 Cobinamide + 0.00280616 Apoprotein + 0.0250106 PGPm1  (cytosol)

21. Peptidoglycan subunit synthesis (R_rxn10199)
   Undecaprenyl-diphospho-N-acetylmuramoyl-(N-acetylglucosamine)-L-ala-D-glu-meso-2,6-diaminopimeloyl-D-ala-D-ala + PGPm1 ⇌ Undecaprenyl diphosphate + PGP  (cytosol)
   Genes: Flavobacterium_sp._A33_bc77__testmultiplegenomes.RAST.CDS.2174

22. ATP L selenomethione S adenosyltransferase (R_rxn03264), EC 2.5.1.6
   ATP + H2O + Selenomethionine → H+ + Phosphate + Diphosphate + Se-Adenosylselenomethionine  (cytosol)
   Genes: Flavobacterium_sp._A33_bc77__testmultiplegenomes.RAST.CDS.3006

23. dTDP 6 deoxy L mannose NADP plus 4 oxidoreductase (R_rxn03269), EC 1.1.1.133
   Nicotinamide adenine dinucleotide phosphate + gdprmn ⇌ H+ + Nicotinamide adenine dinucleotide phosphate - reduced + gdpormn  (cytosol)
   Genes: Flavobacterium_sp._A33_bc77__testmultiplegenomes.RAST.CDS.3212

24. nitric oxide NADPH2 oxygen oxidoreductase (R_rxn03990), EC 1.14.12.17
   2 O2 + Nicotinamide adenine dinucleotide - reduced + 2 Nitric oxide → H+ + Nicotinamide adenine dinucleotide + 2 Nitrate  (cytosol)
   Genes: Flavobacterium_sp._A33_bc77__testmultiplegenomes.RAST.CDS.1625

25. nitric oxide NADPH2 oxygen oxidoreductase (R_rxn03991), EC 1.14.12.17
   2 O2 + Nicotinamide adenine dinucleotide phosphate - reduced + 2 Nitric oxide → H+ + Nicotinamide adenine dinucleotide phosphate + 2 Nitrate  (cytosol)
   Genes: Flavobacterium_sp._A33_bc77__testmultiplegenomes.RAST.CDS.1625

26. R06063 (R_rxn04132)
   H2O + 5-Hydroxyisourate → H+ + CO2 + alltn_R  (cytosol)
   Genes: unknown gene

27. R06064 (R_rxn04133)
   H2O + 5-Hydroxyisourate → H+ + CO2 + Allantoin  (cytosol)
   Genes: unknown gene

28. FACOAL140ISO (R_rxn05247), EC 6.2.1.3
   ATP + Coenzyme A + Fatty acid (Iso-C14:0) → Diphosphate + AMP + itdcoa  (cytosol)
   Genes: Flavobacterium_sp._A33_bc77__testmultiplegenomes.RAST.CDS.3763 or Flavobacterium_sp._A33_bc77__testmultiplegenomes.RAST.CDS.3544

29. isotetradecanoyl 1 acylglycerol 3 phosphate O acyltransferase (R_rxn10216), EC 2.3.1.51
   itdcoa + 1itdecg3p → H+ + Coenzyme A + pai14  (cytosol)
   Genes: Flavobacterium_sp._A33_bc77__testmultiplegenomes.RAST.CDS.2203

30. isotetradecanoyl phosphatidate cytidylyltransferase (R_rxn10222), EC 2.7.7.41
   CTP + pai14 → H+ + Diphosphate + cdpditdecg  (cytosol)
   Genes: Flavobacterium_sp._A33_bc77__testmultiplegenomes.RAST.CDS.1360

31. isotetradecanoyl CDPdiacylglycerol serine O phosphatidyltransferase (R_rxn10228), EC 2.7.8.8
   L-Serine + cdpditdecg → 2 H+ + CMP + psi14  (cytosol)
   Genes: Flavobacterium_sp._A33_bc77__testmultiplegenomes.RAST.CDS.3308

32. isotetradecanoyl phosphatidylserine decarboxylase (R_rxn10234), EC 4.1.1.65
   2 H+ + psi14 → CO2 + pei14  (cytosol)
   Genes: Flavobacterium_sp._A33_bc77__testmultiplegenomes.RAST.CDS.1361

33. isotetradecanoyl Diacylglycerol kinase (R_rxn10255), EC 2.7.1.107
   ATP + 12ditdglyc ⇌ ADP + pai14  (cytosol)
   Genes: Flavobacterium_sp._A33_bc77__testmultiplegenomes.RAST.CDS.1089

34. FACOAL150anteiso (R_rxn05248), EC 6.2.1.3
   ATP + Coenzyme A + Fatty acid (Anteiso-C15:0) → Diphosphate + AMP + aipdcoa  (cytosol)
   Genes: Flavobacterium_sp._A33_bc77__testmultiplegenomes.RAST.CDS.3544 or Flavobacterium_sp._A33_bc77__testmultiplegenomes.RAST.CDS.3763

35. anteisopentadecanoyl 1 acylglycerol 3 phosphate O acyltransferase (R_rxn10218), EC 2.3.1.51
   aipdcoa + 1aipdecg3p → H+ + Coenzyme A + paai15  (cytosol)
   Genes: Flavobacterium_sp._A33_bc77__testmultiplegenomes.RAST.CDS.2203

36. anteisopentadecanoyl phosphatidate cytidylyltransferase (R_rxn10224), EC 2.7.7.41
   CTP + paai15 → H+ + Diphosphate + cdpdaipdecg  (cytosol)
   Genes: Flavobacterium_sp._A33_bc77__testmultiplegenomes.RAST.CDS.1360

37. anteisopentadecanoyl CDPdiacylglycerol serine O phosphatidyltransferase (R_rxn10230), EC 2.7.8.8
   L-Serine + cdpdaipdecg → 2 H+ + CMP + psai15  (cytosol)
   Genes: Flavobacterium_sp._A33_bc77__testmultiplegenomes.RAST.CDS.3308

38. anteisopentadecanoyl phosphatidylserine decarboxylase (R_rxn10236), EC 4.1.1.65
   2 H+ + psai15 → CO2 + peai15  (cytosol)
   Genes: Flavobacterium_sp._A33_bc77__testmultiplegenomes.RAST.CDS.1361

39. anteisopentadecanoyl Diacylglycerol kinase (R_rxn10257), EC 2.7.1.107
   ATP + 12daipdglyc ⇌ ADP + paai15  (cytosol)
   Genes: Flavobacterium_sp._A33_bc77__testmultiplegenomes.RAST.CDS.1089

40. FACOAL150ISO (R_rxn05249), EC 6.2.1.3
   ATP + Coenzyme A + Fatty acid (Iso-C15:0) → Diphosphate + AMP + ipdcoa  (cytosol)
   Genes: Flavobacterium_sp._A33_bc77__testmultiplegenomes.RAST.CDS.3544 or Flavobacterium_sp._A33_bc77__testmultiplegenomes.RAST.CDS.3763

41. isopentadecanoyl 1 acylglycerol 3 phosphate O acyltransferase (R_rxn10217), EC 2.3.1.51
   ipdcoa + 1ipdecg3p → H+ + Coenzyme A + pai15  (cytosol)
   Genes: Flavobacterium_sp._A33_bc77__testmultiplegenomes.RAST.CDS.2203

42. isopentadecanoyl phosphatidate cytidylyltransferase (R_rxn10223), EC 2.7.7.41
   CTP + pai15 → H+ + Diphosphate + cdpdipdecg  (cytosol)
   Genes: Flavobacterium_sp._A33_bc77__testmultiplegenomes.RAST.CDS.1360

43. isopentadecanoyl CDPdiacylglycerol serine O phosphatidyltransferase (R_rxn10229), EC 2.7.8.8
   L-Serine + cdpdipdecg → 2 H+ + CMP + psi15  (cytosol)
   Genes: Flavobacterium_sp._A33_bc77__testmultiplegenomes.RAST.CDS.3308

44. isopentadecanoyl phosphatidylserine decarboxylase (R_rxn10235), EC 4.1.1.65
   2 H+ + psi15 → CO2 + pei15  (cytosol)
   Genes: Flavobacterium_sp._A33_bc77__testmultiplegenomes.RAST.CDS.1361

45. isopentadecanoyl Diacylglycerol kinase (R_rxn10256), EC 2.7.1.107
   ATP + 12dipdglyc ⇌ ADP + pai15  (cytosol)
   Genes: Flavobacterium_sp._A33_bc77__testmultiplegenomes.RAST.CDS.1089

46. FACOAL160ISO (R_rxn05250), EC 6.2.1.3
   ATP + Coenzyme A + Fatty acid (iso-C16:0) → Diphosphate + AMP + ihdcoa  (cytosol)
   Genes: Flavobacterium_sp._A33_bc77__testmultiplegenomes.RAST.CDS.3544 or Flavobacterium_sp._A33_bc77__testmultiplegenomes.RAST.CDS.3763

47. isohexadecanoyl 1 acylglycerol 3 phosphate O acyltransferase (R_rxn10219), EC 2.3.1.51
   ihdcoa + 1ihdecg3p → H+ + Coenzyme A + pai16  (cytosol)
   Genes: Flavobacterium_sp._A33_bc77__testmultiplegenomes.RAST.CDS.2203

48. isohexadecanoyl phosphatidate cytidylyltransferase (R_rxn10225), EC 2.7.7.41
   CTP + pai16 → H+ + Diphosphate + cdpdihdecg  (cytosol)
   Genes: Flavobacterium_sp._A33_bc77__testmultiplegenomes.RAST.CDS.1360

49. isohexadecanoyl CDPdiacylglycerol serine O phosphatidyltransferase (R_rxn10231), EC 2.7.8.8
   L-Serine + cdpdihdecg → 2 H+ + CMP + psi16  (cytosol)
   Genes: Flavobacterium_sp._A33_bc77__testmultiplegenomes.RAST.CDS.3308

50. isohexadecanoyl phosphatidylserine decarboxylase (R_rxn10237), EC 4.1.1.65
   2 H+ + psi16 → CO2 + pei16  (cytosol)
   Genes: Flavobacterium_sp._A33_bc77__testmultiplegenomes.RAST.CDS.1361

51. FACOAL170anteiso (R_rxn05251), EC 6.2.1.3
   ATP + Coenzyme A + Fatty acid (Anteiso-C17:0) → Diphosphate + AMP + aihpdcoa  (cytosol)
   Genes: Flavobacterium_sp._A33_bc77__testmultiplegenomes.RAST.CDS.3544 or Flavobacterium_sp._A33_bc77__testmultiplegenomes.RAST.CDS.3763

52. anteisoheptadecanoyl 1 acylglycerol 3 phosphate O acyltransferase (R_rxn10215), EC 2.3.1.51
   aihpdcoa + 1aihpdecg3p → H+ + Coenzyme A + paai17  (cytosol)
   Genes: Flavobacterium_sp._A33_bc77__testmultiplegenomes.RAST.CDS.2203

53. anteisoheptadecanoyl phosphatidate cytidylyltransferase (R_rxn10221), EC 2.7.7.41
   CTP + paai17 → H+ + Diphosphate + cdpdaihpdecg  (cytosol)
   Genes: Flavobacterium_sp._A33_bc77__testmultiplegenomes.RAST.CDS.1360

54. anteisoheptadecanoyl CDPdiacylglycerol serine O phosphatidyltransferase (R_rxn10227), EC 2.7.8.8
   L-Serine + cdpdaihpdecg → 2 H+ + CMP + psai17  (cytosol)
   Genes: Flavobacterium_sp._A33_bc77__testmultiplegenomes.RAST.CDS.3308

55. anteisoheptadecanoyl phosphatidylserine decarboxylase (R_rxn10233), EC 4.1.1.65
   2 H+ + psai17 → CO2 + peai17  (cytosol)
   Genes: Flavobacterium_sp._A33_bc77__testmultiplegenomes.RAST.CDS.1361

56. anteisoheptadecanoyl Diacylglycerol kinase (R_rxn10254), EC 2.7.1.107
   ATP + 12daihdglyc ⇌ ADP + paai17  (cytosol)
   Genes: Flavobacterium_sp._A33_bc77__testmultiplegenomes.RAST.CDS.1089

57. FACOAL170ISO (R_rxn05252), EC 6.2.1.3
   ATP + Coenzyme A + Fatty acid (Iso-C17:0) → Diphosphate + AMP + ihpdcoa  (cytosol)
   Genes: Flavobacterium_sp._A33_bc77__testmultiplegenomes.RAST.CDS.3544 or Flavobacterium_sp._A33_bc77__testmultiplegenomes.RAST.CDS.3763

58. isoheptadecanoyl 1 acylglycerol 3 phosphate O acyltransferase (R_rxn10214), EC 2.3.1.51
   ihpdcoa + 1ihpdecg3p → H+ + Coenzyme A + pai17  (cytosol)
   Genes: Flavobacterium_sp._A33_bc77__testmultiplegenomes.RAST.CDS.2203

59. isoheptadecanoyl phosphatidate cytidylyltransferase (R_rxn10220), EC 2.7.7.41
   CTP + pai17 → H+ + Diphosphate + cdpdihpdecg  (cytosol)
   Genes: Flavobacterium_sp._A33_bc77__testmultiplegenomes.RAST.CDS.1360

60. isoheptadecanoyl CDPdiacylglycerol serine O phosphatidyltransferase (R_rxn10226), EC 2.7.8.8
   L-Serine + cdpdihpdecg → 2 H+ + CMP + psi17  (cytosol)
   Genes: Flavobacterium_sp._A33_bc77__testmultiplegenomes.RAST.CDS.3308

61. isoheptadecanoyl phosphatidylserine decarboxylase (R_rxn10232), EC 4.1.1.65
   2 H+ + psi17 → CO2 + pei17  (cytosol)
   Genes: Flavobacterium_sp._A33_bc77__testmultiplegenomes.RAST.CDS.1361

62. isoheptadecanoyl Diacylglycerol kinase (R_rxn10253), EC 2.7.1.107
   ATP + 12dihdglyc ⇌ ADP + pai17  (cytosol)
   Genes: Flavobacterium_sp._A33_bc77__testmultiplegenomes.RAST.CDS.1089

63. 4 methyl 3 hydroxy hexanoyl ACP hydro lyase (R_rxn05361), EC 4.2.1.0
   4-methyl-3-hydroxy-hexanoyl-ACP ⇌ H2O + 4mthex2eACP  (cytosol)
   Genes: Flavobacterium_sp._A33_bc77__testmultiplegenomes.RAST.CDS.730 or Flavobacterium_sp._A33_bc77__testmultiplegenomes.RAST.CDS.655

64. 4 methyl trans hex 2 enoyl ACP NAD plus oxidoreductase A specific (R_rxn05433), EC 1.3.1.0
   H+ + Nicotinamide adenine dinucleotide - reduced + 4mthex2eACP → Nicotinamide adenine dinucleotide + 4mhexACP  (cytosol)
   Genes: Flavobacterium_sp._A33_bc77__testmultiplegenomes.RAST.CDS.1250

65. 10 methyl 3 hydroxy dodecanoyl ACP hydro lyase (R_rxn05373), EC 4.2.1.0
   10m3hddcaACP ⇌ H2O + 10mtddec2eACP  (cytosol)
   Genes: Flavobacterium_sp._A33_bc77__testmultiplegenomes.RAST.CDS.730 or Flavobacterium_sp._A33_bc77__testmultiplegenomes.RAST.CDS.655

66. 10 methyl trans dodec 2 enoyl ACP NAD plus oxidoreductase A specific (R_rxn05436), EC 1.3.1.0
   H+ + Nicotinamide adenine dinucleotide - reduced + 10mtddec2eACP → Nicotinamide adenine dinucleotide + 10mddcaACP  (cytosol)
   Genes: Flavobacterium_sp._A33_bc77__testmultiplegenomes.RAST.CDS.1250

67. 14 methyl 3 hydroxy hexa decanoyl ACP hydro lyase (R_rxn05381), EC 4.2.1.0
   14m3hpalmACP ⇌ H2O + 14mtpalm2eACP  (cytosol)
   Genes: Flavobacterium_sp._A33_bc77__testmultiplegenomes.RAST.CDS.655 or Flavobacterium_sp._A33_bc77__testmultiplegenomes.RAST.CDS.730

68. 14 methyl trans hexa dec 2 enoyl ACP NAD plus oxidoreductase A specific (R_rxn05438), EC 1.3.1.0
   H+ + Nicotinamide adenine dinucleotide - reduced + 14mtpalm2eACP → Nicotinamide adenine dinucleotide + 14mpalmACP  (cytosol)
   Genes: Flavobacterium_sp._A33_bc77__testmultiplegenomes.RAST.CDS.1250

69. 5 methyl 3 hydroxy hexanoyl ACP hydro lyase (R_rxn05386), EC 4.2.1.0
   5m3hhexACP ⇌ H2O + 5mthex2eACP  (cytosol)
   Genes: Flavobacterium_sp._A33_bc77__testmultiplegenomes.RAST.CDS.730 or Flavobacterium_sp._A33_bc77__testmultiplegenomes.RAST.CDS.655

70. 5 methyl trans hex 2 enoyl ACP NAD plus oxidoreductase A specific (R_rxn05439), EC 1.3.1.0
   H+ + Nicotinamide adenine dinucleotide - reduced + 5mthex2eACP → Nicotinamide adenine dinucleotide + 5mhexACP  (cytosol)
   Genes: Flavobacterium_sp._A33_bc77__testmultiplegenomes.RAST.CDS.1250

71. 7 methyl 3 hydroxy octanoyl ACP hydro lyase (R_rxn05390), EC 4.2.1.0
   7m3hocACP ⇌ H2O + 7mtoct2eACP  (cytosol)
   Genes: Flavobacterium_sp._A33_bc77__testmultiplegenomes.RAST.CDS.730 or Flavobacterium_sp._A33_bc77__testmultiplegenomes.RAST.CDS.655

72. 7 methyl trans oct 2 enoyl ACP NAD plus oxidoreductase A specific (R_rxn05440), EC 1.3.1.0
   H+ + Nicotinamide adenine dinucleotide - reduced + 7mtoct2eACP → Nicotinamide adenine dinucleotide + 7mocACP  (cytosol)
   Genes: Flavobacterium_sp._A33_bc77__testmultiplegenomes.RAST.CDS.1250

73. 11 methyl 3 hydroxy dodecanoyl ACP hydro lyase (R_rxn05398), EC 4.2.1.0
   11m3hddcaACP ⇌ H2O + 11mtddec2eACP  (cytosol)
   Genes: Flavobacterium_sp._A33_bc77__testmultiplegenomes.RAST.CDS.655 or Flavobacterium_sp._A33_bc77__testmultiplegenomes.RAST.CDS.730

74. 11 methyl trans dodec 2 enoyl ACP NAD plus oxidoreductase A specific (R_rxn05442), EC 1.3.1.0
   H+ + Nicotinamide adenine dinucleotide - reduced + 11mtddec2eACP → Nicotinamide adenine dinucleotide + 11mddcaACP  (cytosol)
   Genes: Flavobacterium_sp._A33_bc77__testmultiplegenomes.RAST.CDS.1250

75. 15 methyl 3 hydroxy hexa decanoyl ACP hydro lyase (R_rxn05406), EC 4.2.1.0
   15m3hpalmACP ⇌ H2O + 15mtpalm2eACP  (cytosol)
   Genes: Flavobacterium_sp._A33_bc77__testmultiplegenomes.RAST.CDS.655 or Flavobacterium_sp._A33_bc77__testmultiplegenomes.RAST.CDS.730

76. 15 methyl trans hexa dec 2 enoyl ACP NAD plus oxidoreductase A specific (R_rxn05444), EC 1.3.1.0
   H+ + Nicotinamide adenine dinucleotide - reduced + 15mtpalm2eACP → Nicotinamide adenine dinucleotide + 15mpalmACP  (cytosol)
   Genes: Flavobacterium_sp._A33_bc77__testmultiplegenomes.RAST.CDS.1250

77. 6 methyl trans oct 2 enoyl ACP NAD plus oxidoreductase A specific (R_rxn05434), EC 1.3.1.0
   H+ + Nicotinamide adenine dinucleotide - reduced + 6mtoct2eACP → Nicotinamide adenine dinucleotide + 6mocACP  (cytosol)
   Genes: Flavobacterium_sp._A33_bc77__testmultiplegenomes.RAST.CDS.1250

78. 8 methyl trans dec 2 enoyl ACP NAD plus oxidoreductase A specific (R_rxn05435), EC 1.3.1.0
   H+ + Nicotinamide adenine dinucleotide - reduced + 8mtdec2eACP → Nicotinamide adenine dinucleotide + 8mdcaACP  (cytosol)
   Genes: Flavobacterium_sp._A33_bc77__testmultiplegenomes.RAST.CDS.1250

79. 12 methyl trans tetra dec 2 enoyl ACP NAD plus oxidoreductase A specific (R_rxn05437), EC 1.3.1.0
   H+ + Nicotinamide adenine dinucleotide - reduced + 12mtmrs2eACP → Nicotinamide adenine dinucleotide + 12mmyrsACP  (cytosol)
   Genes: Flavobacterium_sp._A33_bc77__testmultiplegenomes.RAST.CDS.1250

80. 9 methyl trans dec 2 enoyl ACP NAD plus oxidoreductase A specific (R_rxn05441), EC 1.3.1.0
   H+ + Nicotinamide adenine dinucleotide - reduced + 9mtdec2eACP → Nicotinamide adenine dinucleotide + 9mdcaACP  (cytosol)
   Genes: Flavobacterium_sp._A33_bc77__testmultiplegenomes.RAST.CDS.1250

81. 13 methyl trans tetra dec 2 enoyl ACP NAD plus oxidoreductase A specific (R_rxn05443), EC 1.3.1.0
   H+ + Nicotinamide adenine dinucleotide - reduced + 13mtmrs2eACP → Nicotinamide adenine dinucleotide + 13mmyrsACP  (cytosol)
   Genes: Flavobacterium_sp._A33_bc77__testmultiplegenomes.RAST.CDS.1250

82. 4 methyl trans pent 2 enoyl ACP NAD plus oxidoreductase A specific (R_rxn05445), EC 1.3.1.0
   H+ + Nicotinamide adenine dinucleotide - reduced + 4mtpent2eACP → Nicotinamide adenine dinucleotide + 4mpentACP  (cytosol)
   Genes: Flavobacterium_sp._A33_bc77__testmultiplegenomes.RAST.CDS.1250

83. 6 methyl trans hept 2 enoyl ACP NAD plus oxidoreductase A specific (R_rxn05446), EC 1.3.1.0
   H+ + Nicotinamide adenine dinucleotide - reduced + 6mthept2eACP → Nicotinamide adenine dinucleotide + 6mheptACP  (cytosol)
   Genes: Flavobacterium_sp._A33_bc77__testmultiplegenomes.RAST.CDS.1250

84. 8 methyl trans non 2 enoyl ACP NAD plus oxidoreductase A specific (R_rxn05447), EC 1.3.1.0
   H+ + Nicotinamide adenine dinucleotide - reduced + 8mtnon2eACP → Nicotinamide adenine dinucleotide + 8mnonACP  (cytosol)
   Genes: Flavobacterium_sp._A33_bc77__testmultiplegenomes.RAST.CDS.1250

85. 10 methyl trans undec 2 enoyl ACP NAD plus oxidoreductase A specific (R_rxn05448), EC 1.3.1.0
   H+ + Nicotinamide adenine dinucleotide - reduced + 10mtundec2eACP → Nicotinamide adenine dinucleotide + 10mundecACP  (cytosol)
   Genes: Flavobacterium_sp._A33_bc77__testmultiplegenomes.RAST.CDS.1250

86. 12 methyl trans tridec 2 enoyl ACP NAD plus oxidoreductase A specific (R_rxn05449), EC 1.3.1.0
   H+ + Nicotinamide adenine dinucleotide - reduced + 12mttritec2eACP → Nicotinamide adenine dinucleotide + 12mtridecACP  (cytosol)
   Genes: Flavobacterium_sp._A33_bc77__testmultiplegenomes.RAST.CDS.1250

87. 14 methyl trans pentadec 2 enoyl ACP NAD plus oxidoreductase A specific (R_rxn05450), EC 1.3.1.0
   H+ + Nicotinamide adenine dinucleotide - reduced + 14mtpentdec2eACP → Nicotinamide adenine dinucleotide + 14mpentdecACP  (cytosol)
   Genes: Flavobacterium_sp._A33_bc77__testmultiplegenomes.RAST.CDS.1250

88. Acyl carrier protein acetyltransferase (R_rxn05457)
   Coenzyme A + Myristoyl-ACP (n-C14:0ACP) ⇌ Tetradecanoyl-CoA (n-C14:0CoA) + ACP  (cytosol)
   Genes: Flavobacterium_sp._A33_bc77__testmultiplegenomes.RAST.CDS.2002

89. stearyl ACP acyl carrier protein transferase (R_rxn05459), EC 2.3.1.3
   H+ + Coenzyme A + Octadecanoyl-ACP (n-C18:0ACP) ⇌ ACP + Stearoyl-CoA (n-C18:0CoA)  (cytosol)
   Genes: Flavobacterium_sp._A33_bc77__testmultiplegenomes.RAST.CDS.2002

90. acyl acyl carrier protein synthetase n C14 1 (R_rxn08015), EC 6.2.1.20
   ATP + ACP + Tetradecenoate (n-C14:1) → 2 H+ + Diphosphate + AMP + Cis-tetradec-7-enoyl-[acyl-carrier protein] (n-C14:1)  (cytosol)
   Genes: Flavobacterium_sp._A33_bc77__testmultiplegenomes.RAST.CDS.2343 or Flavobacterium_sp._A33_bc77__testmultiplegenomes.RAST.CDS.653

91. 1 tetradec 7 enoyl sn glycerol 3 phosphate O acyltransferase n C14 1 (R_rxn08085), EC 2.3.1.51
   H+ + Cis-tetradec-7-enoyl-[acyl-carrier protein] (n-C14:1) + 1-tetradec-7-enoyl-sn-glycerol 3-phosphate → ACP + 1,2-ditetradec-7-enoyl-sn-glycerol 3-phosphate  (cytosol)
   Genes: Flavobacterium_sp._A33_bc77__testmultiplegenomes.RAST.CDS.2203

92. acyl acyl carrier protein synthetase n C16 1 (R_rxn08017), EC 6.2.1.20
   ATP + ACP + Hexadecenoate (n-C16:1) → 2 H+ + Diphosphate + AMP + Cis-hexadec-9-enoyl-[acyl-carrier protein] (n-C16:1)  (cytosol)
   Genes: Flavobacterium_sp._A33_bc77__testmultiplegenomes.RAST.CDS.653 or Flavobacterium_sp._A33_bc77__testmultiplegenomes.RAST.CDS.2343

93. 1 hexadec 7 enoyl sn glycerol 3 phosphate O acyltransferase n C16 1 (R_rxn08087), EC 2.3.1.51
   H+ + Cis-hexadec-9-enoyl-[acyl-carrier protein] (n-C16:1) + 1-hexadec-9-enoyl-sn-glycerol 3-phosphate → ACP + 1,2-dihexadec-9-enoyl-sn-glycerol 3-phosphate  (cytosol)
   Genes: Flavobacterium_sp._A33_bc77__testmultiplegenomes.RAST.CDS.2203

94. laurate acyl carrier protein ligase (R_rxn08020), EC 6.2.1.20
   ATP + ACP + Dodecanoate (n-C12:0) → H+ + Diphosphate + AMP + Dodecanoyl-ACP (n-C12:0ACP)  (cytosol)
   Genes: Flavobacterium_sp._A33_bc77__testmultiplegenomes.RAST.CDS.2343 or Flavobacterium_sp._A33_bc77__testmultiplegenomes.RAST.CDS.653

95. 1 tetradecanoyl sn glycerol 3 phosphate O acyltransferase n C12 0 (R_rxn08083), EC 2.3.1.51
   H+ + Dodecanoyl-ACP (n-C12:0ACP) + 1-dodecanoyl-sn-glycerol 3-phosphate → ACP + 1,2-didodecanoyl-sn-glycerol 3-phosphate  (cytosol)
   Genes: Flavobacterium_sp._A33_bc77__testmultiplegenomes.RAST.CDS.2203

96. CDP diacylglycerol synthetase n C12 0 (R_rxn08306), EC 2.7.7.41
   CTP + 1,2-didodecanoyl-sn-glycerol 3-phosphate → H+ + Diphosphate + CDP-1,2-didodecanoylglycerol  (cytosol)
   Genes: Flavobacterium_sp._A33_bc77__testmultiplegenomes.RAST.CDS.1360

97. Phosphatidylserine syntase n C12 0 (R_rxn09205), EC 2.7.8.8
   L-Serine + CDP-1,2-didodecanoylglycerol → 2 H+ + CMP + Phosphatidylserine (didodecanoyl, n-C12:0)  (cytosol)
   Genes: Flavobacterium_sp._A33_bc77__testmultiplegenomes.RAST.CDS.3308

98. Phosphatidylserine decarboxylase n C12 0 (R_rxn09197), EC 4.1.1.65
   2 H+ + Phosphatidylserine (didodecanoyl, n-C12:0) → CO2 + Phosphatidylethanolamine (didodecanoyl, n-C12:0)  (cytosol)
   Genes: Flavobacterium_sp._A33_bc77__testmultiplegenomes.RAST.CDS.1361

99. glycerol 3 phosphate acyltransferase C12 0 (R_rxn08546), EC 2.3.1.15
   Glycerol 3-phosphate + Dodecanoyl-ACP (n-C12:0ACP) → ACP + 1-dodecanoyl-sn-glycerol 3-phosphate  (cytosol)
   Genes: Flavobacterium_sp._A33_bc77__testmultiplegenomes.RAST.CDS.2343 or Flavobacterium_sp._A33_bc77__testmultiplegenomes.RAST.CDS.653